De Novo Triacylglycerol Biosynthesis TG(18:0/14:0/18:0) (SMP0016040, PW016915)

Organism: Homo sapiens
Category: Metabolic

Description
A triglyceride (TG, triacylglycerol, TAG, or triacylglyceride) is an ester derived from glycerol and three fatty acids. Triglycerides are the main constituents of body fat in humans and other animals, as well as vegetable fat. They are also present in the blood to enable the bidirectional transference of adipose fat and blood glucose from the liver, and are a major component of human skin oils. (Wikipedia) De novo biosynthesis of triglycerides is also known as the phosphatidic acid pathway, and it is mainly associated with the liver and adipose tissue. All membrane-localized enzymes are coloured dark green in the image. First, dihydroxyacetone phosphate (or glycerone phosphate) from glycolysis is used by the cytosolic enzyme glycerol-3-phosphate dehydrogenase [NAD(+)] to synthesize sn-glycerol 3-phosphate. Second, the mitochondrial outer membrane enzyme glycerol-3-phosphate acyltransferase esterifies an acyl-group to the sn-1 position of sn-glycerol 3-phosphate to form 1-acyl-sn-glycerol 3-phosphate (lysophosphatidic acid or LPA). The next three steps are localized to the endoplasmic reticulum membrane. The enzyme 1-acyl-sn-glycerol-3-phosphate acyltransferase converts LPA into phosphatidic acid (1,2-diacyl-sn-glycerol 3-phosphate) by esterifying an acyl-group to the sn-2 position of the glycerol backbone. Next, magnesium-dependent phosphatidate phosphatase catalyzes the conversion of phosphatidic acid into diacylglycerol. Last, the enzyme diacylglycerol O-acyltransferase synthesizes triacylglycerol from diacylglycerol and a fatty acyl-CoA.

Proteins
Glycerol-3-phosphate acyltransferase 1, mitochondrial (GPAM, Q9HCL2); Glycerol-3-phosphate dehydrogenase [NAD(+)], cytoplasmic (GPD1, P21695); 1-acyl-sn-glycerol-3-phosphate acyltransferase alpha (AGPAT1, Q99943); Diacylglycerol O-acyltransferase 1 (DGAT1, O75907); Phosphatidate phosphatase LPIN1 (LPIN1, Q14693)

Metabolites
Coenzyme A; DG(18:0/14:0/0:0); Dihydroxyacetone phosphate; Glycerol 3-phosphate; Hydrogen Ion; LPA(18:0/0:0); NAD; NADH; PA(18:0/14:0); Phosphate; Stearoyl-CoA; TG(18:0/14:0/18:0)[iso3]; Tetradecanoyl-CoA; Water

Steps
1. NADH + Dihydroxyacetone phosphate + Hydrogen Ion => NAD + Glycerol 3-phosphate; enzyme: Glycerol-3-phosphate dehydrogenase [NAD(+)], cytoplasmic (GPD1)
2. Stearoyl-CoA + Glycerol 3-phosphate => Coenzyme A + LPA(18:0/0:0); enzyme: Glycerol-3-phosphate acyltransferase 1, mitochondrial (GPAM)
3. LPA(18:0/0:0) + Tetradecanoyl-CoA => Coenzyme A + PA(18:0/14:0); enzyme: 1-acyl-sn-glycerol-3-phosphate acyltransferase alpha (AGPAT1)
4. Water + PA(18:0/14:0) => DG(18:0/14:0/0:0) + Phosphate; enzyme: Phosphatidate phosphatase LPIN1 (LPIN1)
5. Stearoyl-CoA + DG(18:0/14:0/0:0) => TG(18:0/14:0/18:0)[iso3] + Coenzyme A; enzyme: Diacylglycerol O-acyltransferase 1 (DGAT1)

Linked pathways
Glycolysis via Dihydroxyacetone phosphate

References
PMID 18238778, PMID 21873652, PMID 16214399, PMID 8944226, PMID 24549054, PMID 7772607, PMID 14702039, PMID 17974005